TCA cycle V (2-oxoglutarate synthase) in an organism or community that the file does not name
Subsystem of output (mishakula-group/BioEMMA_article), a genome-scale metabolic model of an organism or community that the file does not name. It holds 26 reactions and 20 genes.

reaction | equation | compartment | EC | gene rule | PMID
(S)-malate:NAD+ oxidoreductase | NAD + L-Malate <-> H+ + NADH + Oxaloacetate | cytosol | 1.1.1.37 | GJPNBCKF_03447 | -
acetyl-CoA:oxaloacetate C-acetyltransferase (thioester-hydrolysing) | H2O + Acetyl-CoA + Oxaloacetate -> H+ + CoA + Citrate | cytosol | 2.3.3.3, 2.3.3.16, 2.3.3.1, 4.1.3.7 | GJPNBCKF_03352 or GJPNBCKF_03652 | -
citrate hydroxymutase | Citrate <-> Isocitrate | cytosol | 4.2.1.3, 4.2.1.4 | GJPNBCKF_00632 and (GJPNBCKF_01613 or GJPNBCKF_02909) | -
Isocitrate:NADP+ oxidoreductase (decarboxylating) | NADP + Isocitrate -> CO2 + 2-Oxoglutarate + NADPH | cytosol | 1.1.1.42 | GJPNBCKF_01412 | -
2-oxoglutarate synthase | H+ + CO2 + Succinyl-CoA + 2 Reducedferredoxin <-> 2-Oxoglutarate + CoA + 2 Oxidizedferredoxin | cytosol | 1.2.7.3, 1.2.7.9 | - | -
Isocitrate:NADP+ oxidoreductase (decarboxylating) | NADP + Isocitrate <-> H+ + NADPH + Oxalosuccinate | cytosol | 1.1.1.42 | GJPNBCKF_01412 | -
oxalosuccinate carboxy-lyase (2-oxoglutarate-forming) | H+ + Oxalosuccinate -> CO2 + 2-Oxoglutarate | cytosol | 1.1.1.42 | GJPNBCKF_01412 | -
Isocitrate:NADP+ oxidoreductase | NADP + D-threo-Isocitric acid <-> H+ + NADPH + Oxalosuccinate | cytosol | 1.1.1.42 | GJPNBCKF_01412 | -
Isocitrate:NADP+ oxidoreductase | NADP + D-erythro-Isocitric acid <-> H+ + NADPH + Oxalosuccinate | cytosol | 1.1.1.42 | GJPNBCKF_01412 | -
isocitrate hydro-lyase (cis-aconitate-forming) | Isocitrate <-> H2O + cis-Aconitate | cytosol | 4.2.1.3, 4.2.1.4 | GJPNBCKF_00632 and (GJPNBCKF_01613 or GJPNBCKF_02909) | -
citrate hydro-lyase (cis-aconitate-forming) | Citrate <-> H2O + cis-Aconitate | cytosol | 4.2.1.3, 4.2.1.4 | GJPNBCKF_00632 and (GJPNBCKF_01613 or GJPNBCKF_02909) | -
isocitrate hydro-lyase (cis-aconitate-forming) | D-threo-Isocitric acid <-> H2O + cis-Aconitate | cytosol | 4.2.1.3, 4.2.1.4 | GJPNBCKF_00632 and (GJPNBCKF_01613 or GJPNBCKF_02909) | -
isocitrate hydro-lyase (cis-aconitate-forming) | D-erythro-Isocitric acid <-> H2O + cis-Aconitate | cytosol | 4.2.1.3, 4.2.1.4 | GJPNBCKF_00632 and (GJPNBCKF_01613 or GJPNBCKF_02909) | -
citrate hydroxymutase | Citrate <-> D-threo-Isocitric acid | cytosol | 4.2.1.3, 4.2.1.4 | GJPNBCKF_00632 and (GJPNBCKF_01613 or GJPNBCKF_02909) | -
Isocitrate:NADP+ oxidoreductase (decarboxylating) | NADP + D-threo-Isocitric acid -> CO2 + 2-Oxoglutarate + NADPH | cytosol | 1.1.1.42 | GJPNBCKF_01412 | -
citrate hydroxymutase | Citrate <-> D-erythro-Isocitric acid | cytosol | 4.2.1.3, 4.2.1.4 | GJPNBCKF_00632 and (GJPNBCKF_01613 or GJPNBCKF_02909) | -
Isocitrate:NADP+ oxidoreductase (decarboxylating) | NADP + D-erythro-Isocitric acid -> CO2 + 2-Oxoglutarate + NADPH | cytosol | 1.1.1.42 | GJPNBCKF_01412 | -
(S)-malate hydro-lyase (fumarate-forming) | L-Malate <-> H2O + Fumarate | cytosol | 4.2.1.2 | GJPNBCKF_00381 or GJPNBCKF_00382 or GJPNBCKF_01814 or GJPNBCKF_01832 or GJPNBCKF_02395 | -
fumarate reductase | Fumarate + Menaquinol 8 -> Succinate + Menaquinone 8 | cytosol | 1.3.5.1 | GJPNBCKF_01846 and GJPNBCKF_01847 and (GJPNBCKF_01849 or GJPNBCKF_03647 or GJPNBCKF_03648) | -
Succinate:CoA ligase (ADP-forming) | ATP + CoA + Succinate <-> Phosphate + ADP + Succinyl-CoA | cytosol | 6.2.1.5 | GJPNBCKF_03643 and GJPNBCKF_03644 | -
fumarate reductase complex (i.e. FRD, involved in anaerobic respiration, repressed in aerobic respiration) | Succinate + Ubiquinone-8 -> Fumarate + Ubiquinol-8 | cytosol | 1.3.5.1 | (GJPNBCKF_01293 or GJPNBCKF_01849 or GJPNBCKF_03647 or GJPNBCKF_03648) and GJPNBCKF_01846 and GJPNBCKF_01847 | -
fumarate reductase | Fumarate + 2-Demethylmenaquinol 8 -> Succinate + 2-Demethylmenaquinone 8 | cytosol | 1.3.5.1 | GJPNBCKF_01846 and GJPNBCKF_01847 and (GJPNBCKF_01849 or GJPNBCKF_03647 or GJPNBCKF_03648) | -
Succinic dehydrogenase | Succinate + Ubiquinone-6 -> Fumarate + Ubiquinol-6 | cytosol | 1.3.5.1 | (GJPNBCKF_01293 or GJPNBCKF_01849 or GJPNBCKF_03647 or GJPNBCKF_03648) and GJPNBCKF_01846 and GJPNBCKF_01847 | -
succinate dehydrogenase (menaquinol 7:0 proton) | Fumarate [cytosol] + mql7 [extracellular space] <-> Succinate [cytosol] + Menaquinone 7 [extracellular space] | several | 1.3.5.1 | GJPNBCKF_01846 and GJPNBCKF_01847 and (GJPNBCKF_01849 or GJPNBCKF_03647 or GJPNBCKF_03648) | -
succinate dehydrogenase (methylmenaquinol 7: 0proton) | Fumarate [cytosol] + methymenaquinol 7 [extracellular space] -> Succinate [cytosol] + methylmenaquinone 7 [extracellular space] | several | 1.3.5.1 | GJPNBCKF_01846 and GJPNBCKF_01847 and (GJPNBCKF_01849 or GJPNBCKF_03647 or GJPNBCKF_03648) | -
Itaconate:CoA ligase (ADP-forming) | H+ + ATP + CoA + Itaconate <-> Phosphate + ADP + Itaconyl-CoA | cytosol | 6.2.1.5 | GJPNBCKF_03643 and GJPNBCKF_03644 | -